Clostridium_sp_M62 (aitorres2/Analysis-of-Metabolic-Interactions-in-a-Synthetic-Consortium-Including-Butyrogenic-Gut-Microbes): chitobiose degradation
Organism: an organism or community that the file does not name
5 reactions and 1 gene.

1. 6-phospho-beta-D-glucosyl-(1->4)-D-glucose 6-phosphoglucohydrolase, EC 3.2.1.86
   H2O + cellobiose 6-phoshate => D-Glucose + D-glucose-6-phosphate  (cytosol)
   Genes: contig_34_14389_12989

2. Arbutin 6-phosphate glucohydrolase, EC 3.2.1.86
   H2O + Arbutin-6P => beta-D-Glucose 6-phosphate + Quinol  (cytosol)
   Genes: contig_34_14389_12989

3. Salicin 6-phosphate glucohydrolase, EC 3.2.1.86
   H2O + Salicin-6P => beta-D-Glucose 6-phosphate + Saligenin  (cytosol)
   Genes: contig_34_14389_12989

4. Arbutin 6-phosphate glucohydrolase, EC 3.2.1.86
   H2O + Arbutin-6P => D-glucose-6-phosphate + Quinol  (cytosol)
   Genes: contig_34_14389_12989

5. 6-phospho-beta-D-glucosyl-(1->4)-D-glucose 6-phosphoglucohydrolase, EC 3.2.1.86
   H2O + cellobiose 6-phoshate => beta-D-Glucose + beta-D-Glucose 6-phosphate  (cytosol)
   Genes: contig_34_14389_12989